One subsystem of Path2Models BMID000000141669, a genome-scale metabolic model of Geobacillus thermoglucosidasius (strain C56-YS93): 6 reactions and 5 genes.
The model assigns no subsystems; reactions are grouped by the KEGG pathway of their KEGG reaction, so a group may be only a fragment of its pathway. Arrows are two-way because the pipeline did not curate directions.

1. 3-methylcrotonyl-CoA:acetyl-CoA C-acyltransferase, EC 2.3.1.16
   CoA + 5-methyl-3-oxo-4-hexenoyl-CoA <=> acetyl-CoA(4-) + 3-methylbut-2-enoyl-CoA  (intracellular)
   Genes: Geoth_0561
   KEGG R08095

2. 7-methyl-3-oxo-6-octenoyl-CoA:acetyl-CoA C-acyltransferase, EC 2.3.1.-, 2.3.1.16
   CoA + 7-methyl-3-oxooct-6-enoyl-CoA OK <=> acetyl-CoA(4-) + 5-methylhex-4-enoyl-CoA  (intracellular)
   Genes: Geoth_0561
   KEGG R08091

3. R08092, EC 1.3.99.-
   FADH2 + (2E)-5-methylhexa-2,4-dienoyl-CoA <=> 5-methylhex-4-enoyl-CoA + FAD  (intracellular)
   Genes: Geoth_3842
   KEGG R08092

4. 3-hydroxy-5-methylhex-4-enoyl-CoA hydro-lyase, EC 4.2.1.-, 4.2.1.17
   H2O + (2E)-5-methylhexa-2,4-dienoyl-CoA <=> 3-hydroxy-5-methylhex-4-enoyl-CoA  (intracellular)
   Genes: Geoth_1581
   KEGG R08093

5. R08097, EC 2.8.3.-
   H2O + cis-geranoyl-CoA(4-) <=> H(+) + CoA + geranate  (intracellular)
   Genes: Geoth_3395
   KEGG R08097

6. 3-hydroxy-3-(4-methylpent-3-en-1-yl)glutaryl-CoA acetate-lyase (7-methyl-3-oxooct-6-enoyl-CoA-forming), EC 4.1.3.26, 4.1.3.4
   4 H(+) + acetate + 7-methyl-3-oxooct-6-enoyl-CoA OK <=> 4 H(+) + 3-hydroxy-3-(4-methylpent-3-en-1-yl)glutaryl-CoA(5-)  (intracellular)
   Genes: Geoth_1784
   KEGG R08090

Subsystem: Geraniol degradation